Cysteine and methionine metabolism in Mycoplasmoides pneumoniae M1139
Subsystem of 1263763.3 (emmamglass/Bacterial_Pathogens_GENRE_Database), a genome-scale metabolic model of Mycoplasmoides pneumoniae M1139. It holds 3 reactions and 3 genes.
The model file names no subsystems; reactions are grouped by the subsystem or pathway that their identifiers have in BiGG, VMH, KEGG or MetaCyc, so a group may be only a fragment of its pathway.
Gene identifiers with a prefix, such as mpn:MPN674, appear to be sequence matches in KEGG and can belong to other species.

1. 3-Mercaptolactate:NAD+ oxidoreductase (rxn02228_c), EC 1.1.1.27
   3-Mercaptolactate + NAD <-> Mercaptopyruvate + NADH + H+  (cytosol)
   Genes: mpn:MPN674

2. 2-keto-4-methylthiobutyrate transamination (rxn32249_c), EC 2.6.1.5, 2.6.1.57
   4-methylthio 2-oxobutyrate + L-Glutamate <-> 2-Oxoglutarate + L-Methionine  (cytosol)
   Genes: mdv:C5Q96_00430

3. Methionine Adenosyltransferase (rxn28979_c), EC 2.5.1.6
   H2O + ATP + L-Methionine -> Phosphate + PPi + S-Adenosyl-L-methionine + H+  (cytosol)
   Genes: mpn:MPN060